B_uniformis_HM_716 (behzadk/ParaGEM): Transport, Inner Membrane
Organism: an organism or community that the file does not name
111 reactions and 26 genes.
The model file names no subsystems; reactions are grouped by the subsystem or pathway that their identifiers have in BiGG, VMH, KEGG or MetaCyc, so a group may be only a fragment of its pathway.

1. 1,2 diacylglycerol transport via flipping (periplasm to cytoplasm, n-C12:0) (12DGR120tipp)
   1,2-Diacyl-sn-glycerol (didodecanoyl, n-C12:0) [periplasm] => 1,2-Diacyl-sn-glycerol (didodecanoyl, n-C12:0) [cytosol]

2. 1,2 diacylglycerol transport via flipping (periplasm to cytoplasm, n-C14:0) (12DGR140tipp)
   1,2-Diacyl-sn-glycerol (ditetradecanoyl, n-C14:0) [periplasm] => 1,2-Diacyl-sn-glycerol (ditetradecanoyl, n-C14:0) [cytosol]

3. 1,2 diacylglycerol transport via flipping (periplasm to cytoplasm, n-C14:1) (12DGR141tipp)
   1,2-Diacyl-sn-glycerol (ditetradec-7-enoyl, n-C14:1) [periplasm] => 1,2-Diacyl-sn-glycerol (ditetradec-7-enoyl, n-C14:1) [cytosol]

4. 1,2 diacylglycerol transport via flipping (periplasm to cytoplasm, n-C16:1) (12DGR161tipp)
   1,2-Diacyl-sn-glycerol (dihexadec-9-enoyl, n-C16:1) [periplasm] => 1,2-Diacyl-sn-glycerol (dihexadec-9-enoyl, n-C16:1) [cytosol]

5. 1,2 diacylglycerol transport via flipping (periplasm to cytoplasm, n-C18:0) (12DGR180tipp)
   1,2-Diacyl-sn-glycerol (dioctadecanoyl, n-C18:0) [periplasm] => 1,2-Diacyl-sn-glycerol (dioctadecanoyl, n-C18:0) [cytosol]

6. 1,2 diacylglycerol transport via flipping (periplasm to cytoplasm, n-C18:1) (12DGR181tipp)
   1,2-Diacyl-sn-glycerol (dioctadec-11-enoyl, n-C18:1) [periplasm] => 1,2-Diacyl-sn-glycerol (dioctadec-11-enoyl, n-C18:1) [cytosol]

7. 2-Acyl-sn-glycero-3-phosphoethanolamine (n-C12:0) transporter via facilitated diffusion (periplasm) (2AGPE120tipp)
   2-Acyl-sn-glycero-3-phosphoethanolamine (n-C12:0) [periplasm] => 2-Acyl-sn-glycero-3-phosphoethanolamine (n-C12:0) [cytosol]

8. 2-Acyl-sn-glycero-3-phosphoethanolamine (n-C14:0) transporter via facilitated diffusion (periplasm) (2AGPE140tipp)
   2-Acyl-sn-glycero-3-phosphoethanolamine (n-C14:0) [periplasm] => 2-Acyl-sn-glycero-3-phosphoethanolamine (n-C14:0) [cytosol]

9. 2-Acyl-sn-glycero-3-phosphoethanolamine (n-C14:1) transporter via facilitated diffusion (periplasm) (2AGPE141tipp)
   2-Acyl-sn-glycero-3-phosphoethanolamine (n-C14:1) [periplasm] => 2-Acyl-sn-glycero-3-phosphoethanolamine (n-C14:1) [cytosol]

10. 2-Acyl-sn-glycero-3-phosphoglycerol (n-C12:0) transporter via facilitated diffusion (periplasm) (2AGPG120tipp)
   2-Acyl-sn-glycero-3-phosphoglycerol (n-C12:0) [periplasm] => 2-Acyl-sn-glycero-3-phosphoglycerol (n-C12:0) [cytosol]

11. 2-Acyl-sn-glycero-3-phosphoglycerol (n-C14:0) transporter via facilitated diffusion (periplasm) (2AGPG140tipp)
   2-Acyl-sn-glycero-3-phosphoglycerol (n-C14:0) [periplasm] => 2-Acyl-sn-glycero-3-phosphoglycerol (n-C14:0) [cytosol]

12. 2-Acyl-sn-glycero-3-phosphoglycerol (n-C14:1) transporter via facilitated diffusion (periplasm) (2AGPG141tipp)
   2-Acyl-sn-glycero-3-phosphoglycerol (n-C14:1) [periplasm] => 2-Acyl-sn-glycero-3-phosphoglycerol (n-C14:1) [cytosol]

13. 2-Acyl-sn-glycero-3-phosphoglycerol (n-C16:0) transporter via facilitated diffusion (periplasm) (2AGPG160tipp)
   2-Acyl-sn-glycero-3-phosphoglycerol (n-C16:0) [periplasm] => 2-Acyl-sn-glycero-3-phosphoglycerol (n-C16:0) [cytosol]

14. 2-Acyl-sn-glycero-3-phosphoglycerol (n-C16:1) transporter via facilitated diffusion (periplasm) (2AGPG161tipp)
   2-Acyl-sn-glycero-3-phosphoglycerol (n-C16:1) [periplasm] => 2-Acyl-sn-glycero-3-phosphoglycerol (n-C16:1) [cytosol]

15. 2-Acyl-sn-glycero-3-phosphoglycerol (n-C18:0) transporter via facilitated diffusion (periplasm) (2AGPG180tipp)
   2-Acyl-sn-glycero-3-phosphoglycerol (n-C18:0) [periplasm] => 2-Acyl-sn-glycero-3-phosphoglycerol (n-C18:0) [cytosol]

16. 2-Acyl-sn-glycero-3-phosphoglycerol (n-C18:1) transporter via facilitated diffusion (periplasm) (2AGPG181tipp)
   2-Acyl-sn-glycero-3-phosphoglycerol (n-C18:1) [periplasm] => 2-Acyl-sn-glycero-3-phosphoglycerol (n-C18:1) [cytosol]

17. 4 hydroxyphenylacetate transport in via proton symport periplasm (4HOXPACt2pp)
   H+ [periplasm] + 4-Hydroxyphenylacetate [periplasm] => H+ [cytosol] + 4-Hydroxyphenylacetate [cytosol]

18. Acetate reversible transport via proton symport (periplasm) (ACt2rpp)
   Acetate [periplasm] + H+ [periplasm] <=> Acetate [cytosol] + H+ [cytosol]

19. Adenosine transport in via proton symport (periplasm) (ADNt2pp)
   Adenosine [periplasm] + H+ [periplasm] <=> Adenosine [cytosol] + H+ [cytosol]
   Genes: EIY82787_1

20. D-alanyl-D-alanine (DalaDala) transport via ABC system (periplasm) (ALAALAabcpp)
   ATP [cytosol] + H2O [cytosol] + D-Alanyl-D-alanine [periplasm] => ADP [cytosol] + D-Alanyl-D-alanine [cytosol] + H+ [cytosol] + Phosphate [cytosol]

21. Arginine/agmatine antiport (periplasm) (ARGAGMt7pp)
   Agmatine [cytosol] + L-Arginine [periplasm] <=> L-Arginine [cytosol] + Agmatine [periplasm]

22. L-asparagine reversible transport via proton symport (periplasm) (ASNt2rpp)
   L-Asparagine [periplasm] + H+ [periplasm] <=> L-Asparagine [cytosol] + H+ [cytosol]

23. Aspartate transport via proton symport (2 H) (periplasm) (ASPt2_2pp)
   L-Aspartate [periplasm] + 2 H+ [periplasm] => L-Aspartate [cytosol] + 2 H+ [cytosol]
   Genes: EIY78882_1

24. L-asparate transport via proton symport (3 H) (periplasm) (ASPt2_3pp)
   L-Aspartate [periplasm] + 3 H+ [periplasm] => L-Aspartate [cytosol] + 3 H+ [cytosol]
   Genes: EIY73691_1

25. Butyrate transport via proton symport, reversible (periplasm) (BUTt2rpp)
   Butyrate (n-C4:0) [periplasm] + H+ [periplasm] <=> Butyrate (n-C4:0) [cytosol] + H+ [cytosol]

26. CO2 transporter via diffusion (periplasm) (CO2tpp)
   CO2 [periplasm] <=> CO2 [cytosol]
   Genes: none (spontaneous)

27. L-cysteine export via facilitated transport (CYStpp)
   L-Cysteine [cytosol] => L-Cysteine [periplasm]
   Genes: EIY75016_1

28. Cytidine transport in via proton symport (periplasm) (CYTDt2pp)
   Cytidine [periplasm] + H+ [periplasm] <=> Cytidine [cytosol] + H+ [cytosol]
   Genes: EIY82787_1

29. Deoxyadenosine transport in via proton symport (periplasm) (DADNt2pp)
   Deoxyadenosine [periplasm] + H+ [periplasm] => Deoxyadenosine [cytosol] + H+ [cytosol]
   Genes: EIY82787_1

30. D-arabinose transport via proton antiport (periplasm) (DARBt3ipp)
   H+ [periplasm] + D Arabinose [cytosol] => H+ [cytosol] + D Arabinose [periplasm]
   Genes: EIY77611_1 or EIY79137_1

31. Deoxycytidine transport in via proton symport (periplasm) (DCYTt2pp)
   Deoxycytidine [periplasm] + H+ [periplasm] => Deoxycytidine [cytosol] + H+ [cytosol]
   Genes: EIY82787_1

32. Deoxyguanosine transport in via proton symport (periplasm) (DGSNt2pp)
   Deoxyguanosine [periplasm] + H+ [periplasm] => Deoxyguanosine [cytosol] + H+ [cytosol]
   Genes: EIY82787_1

33. Deoxyinosine transport in via proton symport (periplasm) (DINSt2pp)
   Deoxyinosine [periplasm] + H+ [periplasm] => Deoxyinosine [cytosol] + H+ [cytosol]
   Genes: EIY82787_1

34. Deoxyuridine transport in via proton symport (periplasm) (DURIt2pp)
   Deoxyuridine [periplasm] + H+ [periplasm] => Deoxyuridine [cytosol] + H+ [cytosol]
   Genes: EIY82787_1

35. Ethanol reversible transport via diffusion (periplasm) (ETOHtrpp)
   Ethanol [periplasm] <=> Ethanol [cytosol]
   Genes: none (spontaneous)

36. Fatty-acid--CoA ligase (isobutanoate transport via vectoral Co-A coupling) (FACOAL40It2pp)
   ATP [cytosol] + CoA [cytosol] + H+ [periplasm] + Isobutyrate [periplasm] => AMP [cytosol] + H+ [cytosol] + Diphosphate [cytosol] + Isobutyryl-CoA [cytosol]
   Genes: EIY82340_1

37. Fatty-acid--CoA ligase (butanoate transport via vectoral Co-A coupling) (FACOAL40t2pp)
   ATP [cytosol] + CoA [cytosol] + Butyrate (n-C4:0) [periplasm] + H+ [periplasm] => AMP [cytosol] + Butanoyl-CoA [cytosol] + H+ [cytosol] + Diphosphate [cytosol]
   Genes: EIY82340_1

38. Fatty-acid--CoA ligase (isovalerate transport via vectoral Co-A coupling) (FACOAL50It2pp)
   ATP [cytosol] + CoA [cytosol] + H+ [periplasm] + 3-Methylbutanoic acid [periplasm] => AMP [cytosol] + H+ [cytosol] + Diphosphate [cytosol] + Isovaleryl-CoA [cytosol]
   Genes: EIY82340_1

39. Enterochelin transport2 via ABC system periplasm (FEENTER2tpp)
   ATP [cytosol] + Enterochelin [cytosol] + H2O [cytosol] => ADP [cytosol] + H+ [cytosol] + Phosphate [cytosol] + Enterochelin [periplasm]
   Genes: EIY73095_1 or EIY73321_1

40. L-fucose transport via proton symport (periplasm) (FUCtpp)
   L-Fucose [periplasm] + H+ [periplasm] <=> L-Fucose [cytosol] + H+ [cytosol]
   Genes: EIY79514_1

41. Fumarate transport via proton symport (2 H) (periplasm) (FUMt2_2pp)
   Fumarate [periplasm] + 2 H+ [periplasm] => Fumarate [cytosol] + 2 H+ [cytosol]
   Genes: EIY78882_1

42. Succinate:fumarate antiporter (periplasm) (SUCFUMtpp)
   Succinate [cytosol] + Fumarate [periplasm] <=> Fumarate [cytosol] + Succinate [periplasm]
   Genes: EIY73691_1

43. Succinate transport via proton symport (2 H) (periplasm) (SUCCt2_2pp)
   2 H+ [periplasm] + Succinate [periplasm] => 2 H+ [cytosol] + Succinate [cytosol]
   Genes: EIY78882_1

44. Succintate transport via proton symport (3 H) (periplasm) (SUCCt2_3pp)
   3 H+ [periplasm] + Succinate [periplasm] => 3 H+ [cytosol] + Succinate [cytosol]
   Genes: EIY73691_1

45. Fumarate transport via proton symport (3 H) (periplasm) (FUMt2_3pp)
   Fumarate [periplasm] + 3 H+ [periplasm] => Fumarate [cytosol] + 3 H+ [cytosol]
   Genes: EIY73691_1

46. D-galacturonate transport via proton symport, reversible (periplasm) (GALURt2rpp)
   D-Galacturonate [periplasm] + H+ [periplasm] <=> D-Galacturonate [cytosol] + H+ [cytosol]
   Genes: EIY73049_1 or EIY77584_1

47. D-glucuronate transport via proton symport, reversible (periplasm) (GLCURt2rpp)
   D-Glucuronate [periplasm] + H+ [periplasm] <=> D-Glucuronate [cytosol] + H+ [cytosol]
   Genes: EIY73049_1 or EIY77584_1

48. 4-aminobutyrate/glutamate antiport (periplasm) (GLUABUTt7pp)
   4-Aminobutanoate [cytosol] + L-Glutamate [periplasm] <=> L-Glutamate [cytosol] + 4-Aminobutanoate [periplasm]
   Genes: EIY82378_1

49. Glycerol transport via channel (periplasm) (GLYCtpp)
   Glycerol [cytosol] <=> Glycerol [periplasm]
   Genes: none (spontaneous)

50. Guanosine transport in via proton symport (periplasm) (GSNt2pp)
   Guanosine [periplasm] + H+ [periplasm] => Guanosine [cytosol] + H+ [cytosol]
   Genes: EIY82787_1

51. H2O transport via diffusion (periplasm) (H2Otpp)
   H2O [periplasm] <=> H2O [cytosol]
   Genes: EIY75114_1 (can also be spontaneous)

52. Hydrogen transport diffusion (periplasm) (H2tpp)
   H2 [periplasm] <=> H2 [cytosol]
   Genes: none (spontaneous)

53. Hexanoate transport via proton symport, reversible (periplasm) (HEXt2rpp)
   H+ [periplasm] + Hexanoate (n-C6:0) [periplasm] <=> H+ [cytosol] + Hexanoate (n-C6:0) [cytosol]

54. ICITt kt (ICITt_kt)
   H+ [periplasm] + Isocitrate [periplasm] <=> H+ [cytosol] + Isocitrate [cytosol]

55. Na+/myo-inositol symporter (periplasm) (INOSTt4pp)
   Myo-Inositol [periplasm] + Sodium [periplasm] => Myo-Inositol [cytosol] + Sodium [cytosol]
   Genes: EIY77811_1

56. Inosine transport in via proton symport (periplasm) (INSt2pp)
   H+ [periplasm] + Inosine [periplasm] <=> H+ [cytosol] + Inosine [cytosol]
   Genes: EIY82787_1

57. KDO(2)-lipid IV A transport via ABC system (periplasm) (K2L4Aabcpp)
   ATP [cytosol] + H2O [cytosol] + KDO(2)-lipid IV(A) [cytosol] => ADP [cytosol] + H+ [cytosol] + Phosphate [cytosol] + KDO(2)-lipid IV(A) [periplasm]
   Genes: EIY73095_1 or EIY75191_1

58. Lactose transport via proton aniport (periplasm) (LCTSt3ipp)
   Lactose [cytosol] + H+ [periplasm] => H+ [cytosol] + Lactose [periplasm]
   Genes: EIY79137_1

59. L-Lyxose transport via proton symport (periplasm) (LYXt2pp)
   H+ [periplasm] + L-Lyxose [periplasm] => H+ [cytosol] + L-Lyxose [cytosol]
   Genes: EIY76537_1

60. Malate transport via proton symport (2 H) (periplasm) (MALt2_2pp)
   2 H+ [periplasm] + L-Malate [periplasm] => 2 H+ [cytosol] + L-Malate [cytosol]
   Genes: EIY78882_1

61. Malate transport via proton symport (3 H) (periplasm) (MALt2_3pp)
   3 H+ [periplasm] + L-Malate [periplasm] => 3 H+ [cytosol] + L-Malate [cytosol]
   Genes: EIY73691_1

62. Methanol reversible transport via diffusion (periplasm) (MEOHtrpp)
   Methanol [periplasm] <=> Methanol [cytosol]
   Genes: none (spontaneous)

63. L-methionine S-oxide transport via ABC system (periplasm) (METSOX1abcpp)
   ATP [cytosol] + H2O [cytosol] + L-Methionine Sulfoxide [periplasm] => ADP [cytosol] + H+ [cytosol] + L-Methionine Sulfoxide [cytosol] + Phosphate [cytosol]

64. L-methionine R-oxide transport via ABC system (periplasm) (METSOX2abcpp)
   ATP [cytosol] + H2O [cytosol] + L-methionine-R-sulfoxide [periplasm] => ADP [cytosol] + H+ [cytosol] + L-methionine-R-sulfoxide [cytosol] + Phosphate [cytosol]

65. Nickel transport out via antiport (periplasm) (NI2t4pp)
   Nickel [cytosol] + H+ [periplasm] + Potassium [periplasm] => H+ [cytosol] + Potassium [cytosol] + Nickel [periplasm]

66. Phosphatidate transport via ABC system (n-C12:0, periplasm) (PA120abcpp)
   ATP [cytosol] + H2O [cytosol] + 1,2-didodecanoyl-sn-glycerol 3-phosphate [cytosol] => ADP [cytosol] + H+ [cytosol] + Phosphate [cytosol] + 1,2-didodecanoyl-sn-glycerol 3-phosphate [periplasm]
   Genes: EIY73095_1 or EIY75191_1

67. Phosphatidate transport via ABC system (n-C14:0, periplasm) (PA140abcpp)
   ATP [cytosol] + H2O [cytosol] + 1,2-ditetradecanoyl-sn-glycerol 3-phosphate [cytosol] => ADP [cytosol] + H+ [cytosol] + Phosphate [cytosol] + 1,2-ditetradecanoyl-sn-glycerol 3-phosphate [periplasm]
   Genes: EIY73095_1 or EIY75191_1

68. Phosphatidate transport via ABC system (n-C16:1, periplasm) (PA161abcpp)
   ATP [cytosol] + H2O [cytosol] + 1,2-dihexadec-9-enoyl-sn-glycerol 3-phosphate [cytosol] => ADP [cytosol] + H+ [cytosol] + Phosphate [cytosol] + 1,2-dihexadec-9-enoyl-sn-glycerol 3-phosphate [periplasm]
   Genes: EIY73095_1 or EIY75191_1

69. Phosphatidate transport via ABC system (n-C18:0, periplasm) (PA180abcpp)
   ATP [cytosol] + H2O [cytosol] + 1,2-dioctadecanoyl-sn-glycerol 3-phosphate [cytosol] => ADP [cytosol] + H+ [cytosol] + Phosphate [cytosol] + 1,2-dioctadecanoyl-sn-glycerol 3-phosphate [periplasm]
   Genes: EIY73095_1 or EIY75191_1

70. Phosphatidate transport via ABC system (n-C18:1, periplasm) (PA181abcpp)
   ATP [cytosol] + H2O [cytosol] + 1,2-dioctadec-11-enoyl-sn-glycerol 3-phosphate [cytosol] => ADP [cytosol] + H+ [cytosol] + Phosphate [cytosol] + 1,2-dioctadec-11-enoyl-sn-glycerol 3-phosphate [periplasm]
   Genes: EIY73095_1 or EIY75191_1

71. Phenylacetic acid transport via sodium symport MSF (PACt3)
   Sodium [periplasm] + Phenylacetic acid [periplasm] <=> Sodium [cytosol] + Phenylacetic acid [cytosol]

72. Phosphatidylethanolamine transport via ABC system (n-C12:0, periplasm) (PE120abcpp)
   ATP [cytosol] + H2O [cytosol] + Phosphatidylethanolamine (didodecanoyl, n-C12:0) [cytosol] => ADP [cytosol] + H+ [cytosol] + Phosphate [cytosol] + Phosphatidylethanolamine (didodecanoyl, n-C12:0) [periplasm]
   Genes: EIY73095_1 or EIY73321_1 or EIY75191_1

73. Phosphatidylethanolamine transport via ABC system (n-C14:0, periplasm) (PE140abcpp)
   ATP [cytosol] + H2O [cytosol] + Phosphatidylethanolamine (ditetradecanoyl, n-C14:0) [cytosol] => ADP [cytosol] + H+ [cytosol] + Phosphate [cytosol] + Phosphatidylethanolamine (ditetradecanoyl, n-C14:0) [periplasm]
   Genes: EIY73095_1 or EIY75191_1

74. Phosphatidylethanolamine transport via ABC system (n-C14:1, periplasm) (PE141abcpp)
   ATP [cytosol] + H2O [cytosol] + Phosphatidylethanolamine (ditetradec-7-enoyl, n-C14:1) [cytosol] => ADP [cytosol] + H+ [cytosol] + Phosphate [cytosol] + Phosphatidylethanolamine (ditetradec-7-enoyl, n-C14:1) [periplasm]
   Genes: EIY73095_1 or EIY75191_1

75. Phosphatidylethanolamine transport via ABC system (n-C16:0, periplasm) (PE160abcpp)
   ATP [cytosol] + H2O [cytosol] + Phosphatidylethanolamine (dihexadecanoyl, n-C16:0) [cytosol] => ADP [cytosol] + H+ [cytosol] + Phosphate [cytosol] + Phosphatidylethanolamine (dihexadecanoyl, n-C16:0) [periplasm]
   Genes: EIY73095_1 or EIY73321_1 or EIY75191_1

76. Phosphatidylethanolamine transport via ABC system (n-C16:1, periplasm) (PE161abcpp)
   ATP [cytosol] + H2O [cytosol] + Phosphatidylethanolamine (dihexadec-9enoyl, n-C16:1) [cytosol] => ADP [cytosol] + H+ [cytosol] + Phosphate [cytosol] + Phosphatidylethanolamine (dihexadec-9enoyl, n-C16:1) [periplasm]
   Genes: EIY73095_1 or EIY73321_1 or EIY75191_1

77. Phosphatidylethanolamine transport via ABC system (n-C18:0, periplasm) (PE180abcpp)
   ATP [cytosol] + H2O [cytosol] + Phosphatidylethanolamine (dioctadecanoyl, n-C18:0) [cytosol] => ADP [cytosol] + H+ [cytosol] + Phosphate [cytosol] + Phosphatidylethanolamine (dioctadecanoyl, n-C18:0) [periplasm]
   Genes: EIY73095_1 or EIY73321_1 or EIY75191_1

78. Phosphatidylethanolamine transport via ABC system (n-C18:1, periplasm) (PE181abcpp)
   ATP [cytosol] + H2O [cytosol] + Phosphatidylethanolamine (dioctadec-11-enoyl, n-C18:1) [cytosol] => ADP [cytosol] + H+ [cytosol] + Phosphate [cytosol] + Phosphatidylethanolamine (dioctadec-11-enoyl, n-C18:1) [periplasm]
   Genes: EIY73095_1 or EIY73321_1 or EIY75191_1

79. Phosphatidylglycerol transport via ABC system (n-C12:0, periplasm) (PG120abcpp)
   ATP [cytosol] + H2O [cytosol] + Phosphatidylglycerol (didodecanoyl, n-C12:0) [cytosol] => ADP [cytosol] + H+ [cytosol] + Phosphate [cytosol] + Phosphatidylglycerol (didodecanoyl, n-C12:0) [periplasm]
   Genes: EIY73095_1 or EIY75191_1

80. Phosphatidylglycerol transport via ABC system (n-C14:0, periplasm) (PG140abcpp)
   ATP [cytosol] + H2O [cytosol] + Phosphatidylglycerol (ditetradecanoyl, n-C14:0) [cytosol] => ADP [cytosol] + H+ [cytosol] + Phosphate [cytosol] + Phosphatidylglycerol (ditetradecanoyl, n-C14:0) [periplasm]
   Genes: EIY73095_1 or EIY75191_1

81. Phosphatidylglycerol transport via ABC system (n-C14:1, periplasm) (PG141abcpp)
   ATP [cytosol] + H2O [cytosol] + Phosphatidylglycerol (ditetradec-7-enoyl, n-C14:1) [cytosol] => ADP [cytosol] + H+ [cytosol] + Phosphate [cytosol] + Phosphatidylglycerol (ditetradec-7-enoyl, n-C14:1) [periplasm]
   Genes: EIY73095_1 or EIY75191_1

82. Phosphatidylglycerol transport via ABC system (n-C16:0, periplasm) (PG160abcpp)
   ATP [cytosol] + H2O [cytosol] + Phosphatidylglycerol (dihexadecanoyl, n-C16:0) [cytosol] => ADP [cytosol] + H+ [cytosol] + Phosphate [cytosol] + Phosphatidylglycerol (dihexadecanoyl, n-C16:0) [periplasm]
   Genes: EIY73095_1 or EIY75191_1

83. Phosphatidylglycerol transport via ABC system (n-C16:1, periplasm) (PG161abcpp)
   ATP [cytosol] + H2O [cytosol] + Phosphatidylglycerol (dihexadec-9-enoyl, n-C16:1) [cytosol] => ADP [cytosol] + H+ [cytosol] + Phosphate [cytosol] + Phosphatidylglycerol (dihexadec-9-enoyl, n-C16:1) [periplasm]
   Genes: EIY73095_1 or EIY75191_1

84. Phosphatidylglycerol transport via ABC system (n-C18:0, periplasm) (PG180abcpp)
   ATP [cytosol] + H2O [cytosol] + Phosphatidylglycerol (dioctadecanoyl, n-C18:0) [cytosol] => ADP [cytosol] + H+ [cytosol] + Phosphate [cytosol] + Phosphatidylglycerol (dioctadecanoyl, n-C18:0) [periplasm]
   Genes: EIY73095_1 or EIY75191_1

85. Phosphatidylglycerol transport via ABC system (n-C18:1, periplasm) (PG181abcpp)
   ATP [cytosol] + H2O [cytosol] + Phosphatidylglycerol (dioctadec-11-enoyl, n-C18:1) [cytosol] => ADP [cytosol] + H+ [cytosol] + Phosphate [cytosol] + Phosphatidylglycerol (dioctadec-11-enoyl, n-C18:1) [periplasm]
   Genes: EIY73095_1 or EIY75191_1

86. Phosphatidylglycerophosphate transport via ABC system (n-C12:0, periplasm) (PGP120abcpp)
   ATP [cytosol] + H2O [cytosol] + Phosphatidylglycerophosphate (didodecanoyl, n-C12:0) [cytosol] => ADP [cytosol] + H+ [cytosol] + Phosphate [cytosol] + Phosphatidylglycerophosphate (didodecanoyl, n-C12:0) [periplasm]
   Genes: EIY73095_1 or EIY73321_1 or EIY75191_1

87. Phosphatidylglycerophosphate transport via ABC system (n-C14:0, periplasm) (PGP140abcpp)
   ATP [cytosol] + H2O [cytosol] + Phosphatidylglycerophosphate (ditetradecanoyl, n-C14:0) [cytosol] => ADP [cytosol] + H+ [cytosol] + Phosphate [cytosol] + Phosphatidylglycerophosphate (ditetradecanoyl, n-C14:0) [periplasm]
   Genes: EIY73095_1 or EIY75191_1

88. Phosphatidylglycerophosphate transport via ABC system (n-C14:1, periplasm) (PGP141abcpp)
   ATP [cytosol] + H2O [cytosol] + Phosphatidylglycerophosphate (ditetradec-7-enoyl, n-C14:1) [cytosol] => ADP [cytosol] + H+ [cytosol] + Phosphate [cytosol] + Phosphatidylglycerophosphate (ditetradec-7-enoyl, n-C14:1) [periplasm]
   Genes: EIY73095_1 or EIY75191_1

89. Phosphatidylglycerophosphate transport via ABC system (n-C16:0, periplasm) (PGP160abcpp)
   ATP [cytosol] + H2O [cytosol] + Phosphatidylglycerophosphate (dihexadecanoyl, n-C16:0) [cytosol] => ADP [cytosol] + H+ [cytosol] + Phosphate [cytosol] + Phosphatidylglycerophosphate (dihexadecanoyl, n-C16:0) [periplasm]
   Genes: EIY73095_1 or EIY73321_1 or EIY75191_1

90. Phosphatidylglycerophosphate transport via ABC system (n-C16:1, periplasm) (PGP161abcpp)
   ATP [cytosol] + H2O [cytosol] + Phosphatidylglycerophosphate (dihexadec-9-enoyl, n-C16:1) [cytosol] => ADP [cytosol] + H+ [cytosol] + Phosphate [cytosol] + Phosphatidylglycerophosphate (dihexadec-9-enoyl, n-C16:1) [periplasm]
   Genes: EIY73095_1 or EIY73321_1 or EIY75191_1

91. Phosphatidylglycerophosphate transport via ABC system (n-C18:0, periplasm) (PGP180abcpp)
   ATP [cytosol] + H2O [cytosol] + Phosphatidylglycerophosphate (dioctadecanoyl, n-C18:0) [cytosol] => ADP [cytosol] + H+ [cytosol] + Phosphate [cytosol] + Phosphatidylglycerophosphate (dioctadecanoyl, n-C18:0) [periplasm]
   Genes: EIY73095_1 or EIY73321_1 or EIY75191_1

92. Phosphatidylglycerophosphate transport via ABC system (n-C18:1, periplasm) (PGP181abcpp)
   ATP [cytosol] + H2O [cytosol] + Phosphatidylglycerophosphate (dioctadec-11-enoyl, n-C18:1) [cytosol] => ADP [cytosol] + H+ [cytosol] + Phosphate [cytosol] + Phosphatidylglycerophosphate (dioctadec-11-enoyl, n-C18:1) [periplasm]
   Genes: EIY73095_1 or EIY73321_1 or EIY75191_1

93. Phosphate transport in via three Na+ symporter (periplasm) (PIt7ipp)
   3 Sodium [periplasm] + Phosphate [periplasm] => 3 Sodium [cytosol] + Phosphate [cytosol]
   Genes: EIY76117_1

94. Inorganic diphosphatase (one proton translocation) (periplasm) (PPA_1pp), EC 3.6.1.1
   H2O [cytosol] + Diphosphate [cytosol] => 2 Phosphate [cytosol] + H+ [periplasm]
   Genes: EIY74340_1

95. Na+/Propionate symporter (periplasm) (PPAt4pp)
   Sodium [periplasm] + Propionate (n-C3:0) [periplasm] => Sodium [cytosol] + Propionate (n-C3:0) [cytosol]

96. L-Prolinylglycine (Pro-Gly) transport via ABC system (periplasm) (PROGLYabcpp)
   ATP [cytosol] + H2O [cytosol] + L-Prolinylglycine [periplasm] => ADP [cytosol] + H+ [cytosol] + Phosphate [cytosol] + L-Prolinylglycine [cytosol]

97. Pyridoxal import (PYDXtpp)
   Pyridoxal [periplasm] => Pyridoxal [cytosol]

98. Salmochelin S4 transport via ABC system periplasm (SALCHS4abcpp)
   ATP [cytosol] + H2O [cytosol] + Salmochelin-S4 [cytosol] => ADP [cytosol] + H+ [cytosol] + Phosphate [cytosol] + Salmochelin-S4 [periplasm]
   Genes: EIY73095_1 or EIY73321_1

99. D-tartrate transport via proton symport (3 H) (periplasm) (TARTt2_3pp)
   3 H+ [periplasm] + D-tartrate [periplasm] => 3 H+ [cytosol] + D-tartrate [cytosol]
   Genes: EIY73691_1

100. Thymidine transport in via proton symport (periplasm) (THMDt2pp)
   H+ [periplasm] + Thymidine [periplasm] <=> H+ [cytosol] + Thymidine [cytosol]
   Genes: EIY82787_1

101. UHBZ1t LPAREN pp RPAREN (UHBZ1t_pp)
   H+ [periplasm] + 4-Hydroxybenzoate [periplasm] <=> 4-Hydroxybenzoate [cytosol] + H+ [cytosol]
   Genes: EIY77584_1

102. Urea transport via facilitate diffusion (periplasm) (UREAtpp)
   Urea [periplasm] <=> Urea [cytosol]
   Genes: EIY77583_1

103. Uridine transport in via proton symport (periplasm) (URIt2pp)
   H+ [periplasm] + Uridine [periplasm] <=> H+ [cytosol] + Uridine [cytosol]
   Genes: EIY82787_1

104. Xanthosine transport via proton symport (periplasm) (XTSNt2rpp)
   H+ [periplasm] + Xanthosine [periplasm] <=> H+ [cytosol] + Xanthosine [cytosol]
   Genes: EIY82787_1

105. D-xylose transport in via proton symport (periplasm) (XYLt2pp)
   H+ [periplasm] + D-Xylose [periplasm] => H+ [cytosol] + D-Xylose [cytosol]
   Genes: EIY73156_1 or EIY75733_1 or EIY80296_1

106. L-arabinose transport via proton symport (periplasm) (ARBt2rpp)
   L-Arabinose [periplasm] + H+ [periplasm] <=> L-Arabinose [cytosol] + H+ [cytosol]

107. L-arabinose transport via proton antiport (periplasm) (ARBt3ipp)
   L-Arabinose [cytosol] + H+ [periplasm] => H+ [cytosol] + L-Arabinose [periplasm]
   Genes: EIY79137_1

108. Indole transport via proton symport, irreversible (periplasm) (INDOLEt2pp)
   H+ [cytosol] + Indole [cytosol] => H+ [periplasm] + Indole [periplasm]
   Genes: EIY76668_1 or EIY77843_1 or (EIY77842_1 and EIY77843_1)

109. Indole transport via proton symport, reversible (periplasm) (INDOLEt2rpp)
   H+ [periplasm] + Indole [periplasm] <=> H+ [cytosol] + Indole [cytosol]

110. Melibiose transport in via symport (periplasm) (MELIBt2pp)
   H+ [periplasm] + Melibiose [periplasm] => H+ [cytosol] + Melibiose [cytosol]

111. Melibiose transport in via antiport (periplasm) (MELIBt3ipp)
   Melibiose [cytosol] + H+ [periplasm] => H+ [cytosol] + Melibiose [periplasm]
   Genes: EIY79137_1